target_model_Cluster24_nrps (kaist-sbml/gem): Tyrosine, Tryptophan, and Phenylalanine Metabolism
Organism: an organism or community that the file does not name
28 reactions and 38 genes.

1. 3-deoxy-D-arabino-heptulosonate 7-phosphate synthetase (DDPA), EC 2.5.1.54
   D-Erythrose 4-phosphate + Phosphoenolpyruvate + H2O → 2-Dehydro-3-deoxy-D-arabino-heptonate 7-phosphate + Phosphate  (cytoplasm)
   Genes: SVEN_RS08725 or SVEN_RS30985 or SVEN_RS04440

2. 3-dehydroquinate synthase (DHQS), EC 4.2.3.4
   2-Dehydro-3-deoxy-D-arabino-heptonate 7-phosphate → 3-Dehydroquinate + Phosphate  (cytoplasm)
   Genes: SVEN_RS05330

3. 3-dehydroquinate dehydratase, irreversible (DHQTi), EC 4.2.1.10
   3-Dehydroquinate → 3-Dehydroshikimate + H2O  (cytoplasm)
   Genes: SVEN_RS05325

4. shikimate dehydrogenase (SHK3Dr), EC 1.1.1.25, 1.1.1.282
   3-Dehydroshikimate + H+ + Nicotinamide adenine dinucleotide phosphate - reduced ⇌ Nicotinamide adenine dinucleotide phosphate + Shikimate  (cytoplasm)
   Genes: SVEN_RS05345

5. shikimate kinase (SHKK), EC 2.7.1.71
   ATP + Shikimate → Shikimate 5-phosphate + H+ + ADP  (cytoplasm)
   Genes: SVEN_RS05335

6. 3-phosphoshikimate 1-carboxyvinyltransferase (PSCVT), EC 2.5.1.19
   Phosphoenolpyruvate + Shikimate 5-phosphate ⇌ 5-O-(1-Carboxyvinyl)-3-phosphoshikimate + Phosphate  (cytoplasm)
   Genes: SVEN_RS24150 or SVEN_RS26540

7. chorismate synthase (CHORS), EC 4.2.3.5
   5-O-(1-Carboxyvinyl)-3-phosphoshikimate → chorismate + Phosphate  (cytoplasm)
   Genes: SVEN_RS05340

8. anthranilate synthase (ANS), EC 4.1.3.27
   L-Glutamine + chorismate → Anthranilate + Pyruvate + L-Glutamate + H+  (cytoplasm)
   Genes: (SVEN_RS30975 and SVEN_RS04455 and SVEN_RS17965 and SVEN_RS02420 and SVEN_RS08325 and SVEN_RS04455 and SVEN_RS30980 and SVEN_RS05575) or SVEN_RS02420 or SVEN_RS08325 or SVEN_RS04455 or SVEN_RS30980 or SVEN_RS05575

9. anthranilate phosphoribosyltransferase (ANPRT), EC 2.4.2.18
   Anthranilate + 5-Phospho-alpha-D-ribose 1-diphosphate → N-(5-Phospho-D-ribosyl)anthranilate + Diphosphate  (cytoplasm)
   Genes: SVEN_RS08870 or SVEN_RS30965

10. phosphoribosylanthranilate isomerase (irreversible) (PRAIi), EC 5.3.1.24
   N-(5-Phospho-D-ribosyl)anthranilate → 1-(2-Carboxyphenylamino)-1-deoxy-D-ribulose 5-phosphate  (cytoplasm)
   Genes: SVEN_RS08360

11. indole-3-glycerol-phosphate synthase (IGPS), EC 4.1.1.48
   1-(2-Carboxyphenylamino)-1-deoxy-D-ribulose 5-phosphate + H+ → CO2 + H2O + C'-(3-Indolyl)-glycerol 3-phosphate  (cytoplasm)
   Genes: SVEN_RS08305 or SVEN_RS30960

12. tryptophan synthase (indoleglycerol phosphate) (TRPS1), EC 4.2.1.20
   L-Serine + C'-(3-Indolyl)-glycerol 3-phosphate → Glyceraldehyde 3-phosphate + H2O + L-Tryptophan  (cytoplasm)
   Genes: SVEN_RS08290 and SVEN_RS08295

13. L-Tryptophan:oxygen 2,3-oxidoreductase (decyclizing) (TRPO2), EC 1.13.11.11, 1.13.11.52
   O2 + L-Tryptophan → L-Formylkynurenine  (cytoplasm)
   Genes: SVEN_RS16840

14. N-Formyl-L-kynurenine amidohydrolase (FKYNH), EC 3.5.1.9
   L-Formylkynurenine + H2O → L-Kynurenine + Formate + H+  (cytoplasm)
   Genes: SVEN_RS16830

15. kynureninase (KYN), EC 3.7.1.3
   L-Kynurenine + H2O → Anthranilate + H+ + L-Alanine  (cytoplasm)
   Genes: SVEN_RS16835

16. L-Formylkynurenine hydrolase (LFORKYNHYD), EC 3.7.1.3
   L-Formylkynurenine + H2O → L-Alanine + N-Formylanthranilate + H+  (cytoplasm)
   Genes: SVEN_RS16835

17. N-Formylanthranilate amidohydrolase (FANH)
   N-Formylanthranilate + H2O → Anthranilate + H+ + Formate  (cytoplasm)
   Genes: SVEN_RS16830

18. tryptophan synthase (indoleglycerol phosphate) (TRPS3), EC 4.1.2.8, 4.2.1.20
   C'-(3-Indolyl)-glycerol 3-phosphate → Indole + Glyceraldehyde 3-phosphate  (cytoplasm)
   Genes: SVEN_RS08290 and SVEN_RS08295

19. tryptophan synthase (indole) (TRPS2), EC 4.2.1.122, 4.2.1.20
   L-Serine + Indole → H2O + L-Tryptophan  (cytoplasm)
   Genes: SVEN_RS08290 and SVEN_RS08295

20. phenylalanine transaminase (PHETA1), EC 2.6.1.1, 2.6.1.5, 2.6.1.57
   2-Oxoglutarate + L-Phenylalanine ⇌ L-Glutamate + Phenylpyruvate  (cytoplasm)
   Genes: SVEN_RS07360 or SVEN_RS08380 or SVEN_RS18335 or SVEN_RS21525 or SVEN_RS16920

21. tyrosine transaminase (TYRTA), EC 2.6.1.1, 2.6.1.5, 2.6.1.57
   L-Tyrosine + 2-Oxoglutarate ⇌ 3-(4-Hydroxyphenyl)pyruvate + L-Glutamate  (cytoplasm)
   Genes: SVEN_RS07360 or SVEN_RS08380 or SVEN_RS18335 or SVEN_RS21525 or SVEN_RS16920

22. 4-Hydroxyphenylpyruvate:oxygen oxidoreductase (34HPPOR), EC 1.13.11.27
   3-(4-Hydroxyphenyl)pyruvate + O2 → CO2 + Homogentisate  (cytoplasm)
   Genes: SVEN_RS13225

23. Homogentisate:oxygen 1,2-oxidoreductase (decyclizing) (HGNTOR), EC 1.13.11.5
   Homogentisate + O2 → 4-Maleylacetoacetate + H+  (cytoplasm)
   Genes: SVEN_RS06515

24. chorismate mutase (CHORM), EC 5.4.99.5
   chorismate → Prephenate  (cytoplasm)
   Genes: SVEN_RS08100

25. prephenate dehydrogenase (PPND), EC 1.3.1.12
   Nicotinamide adenine dinucleotide + Prephenate → Nicotinamide adenine dinucleotide - reduced + CO2 + 3-(4-Hydroxyphenyl)pyruvate  (cytoplasm)
   Genes: SVEN_RS06810

26. prephenate dehydratase (PPNDH), EC 4.2.1.51, 4.2.1.91
   H+ + Prephenate → Phenylpyruvate + CO2 + H2O  (cytoplasm)
   Genes: SVEN_RS18455

27. fumarylacetoacetase (FUMAC), EC 3.7.1.2
   H2O + 4-Fumarylacetoacetate → Fumarate + H+ + Acetoacetate  (cytoplasm)
   Genes: SVEN_RS21235

28. 3-Hydroxy-L-kynurenine hydrolase (HKYNH), EC 3.7.1.3
   3-Hydroxy-L-kynurenine + H2O → L-Alanine + 3-Hydroxyanthranilate  (cytoplasm)
   Genes: SVEN_RS16835